AGORA2 Escherichia coli JB1 95: Histidine metabolism
Organism: Escherichia coli JB1 95
17 reactions and 19 genes.

- ATP + 5-Phospho-alpha-D-ribose 1-diphosphate -> Diphosphate + 1-(5-Phosphoribosyl)-ATP in the cytosol. ATP phosphoribosyltransferase (EC 2.4.2.17), encoded by 869682.4.840_1.peg.
- H2O + 1-(5-Phosphoribosyl)-ATP -> H+ + Diphosphate + 1-(5-Phosphoribosyl)-AMP in the cytosol. phosphoribosyl-ATP pyrophosphatase (EC 3.6.1.31), encoded by 869682.4.833_5_4.peg.
- H2O + 1-(5-Phosphoribosyl)-AMP -> 1-(5-Phosphoribosyl)-5-[(5-phosphoribosylamino)methylideneamino]imidazole-4-carboxamide in the cytosol. phosphoribosyl-AMP cyclohydrolase (EC 3.5.4.19), encoded by 869682.4.833_5_4.peg.
- 1-(5-Phosphoribosyl)-5-[(5-phosphoribosylamino)methylideneamino]imidazole-4-carboxamide <-> 5-[(5-phospho-1-deoxyribulos-1-ylamino)methylideneamino]-1-(5-phosphoribosyl)imidazole-4-carboxamide in the cytosol. 1-(5-phosphoribosyl)-5-[(5-phosphoribosylamino)methylideneamino)imidazole-4-carboxamide isomerase (EC 5.3.1.16), encoded by 869682.4.835_6.peg.
- L-glutamine + 5-[(5-phospho-1-deoxyribulos-1-ylamino)methylideneamino]-1-(5-phosphoribosyl)imidazole-4-carboxamide -> 5-Amino-1-(5-Phospho-D-ribosyl)imidazole-4-carboxamide + D-erythro-1-(Imidazol-4-yl)glycerol 3-phosphate + L-glutamate + H+ in the cytosol. Imidazole-glycerol-3-phosphate synthase (EC 2.4.2.-), encoded by 869682.4.836_7.peg.
- D-erythro-1-(Imidazol-4-yl)glycerol 3-phosphate -> H2O + 3-(Imidazol-4-yl)-2-oxopropyl phosphate in the cytosol. imidazoleglycerol-phosphate dehydratase (EC 4.2.1.19), encoded by 869682.4.837_11_8.peg.
- 2-Oxoglutarate + L-Histidinol phosphate <-> L-glutamate + 3-(Imidazol-4-yl)-2-oxopropyl phosphate in the cytosol. Histidinol-phosphate aminotransferase (EC 2.6.1.9), encoded by 869682.4.838_9.peg.
- H2O + L-Histidinol phosphate -> L-Histidinol + phosphate in the cytosol. histidinol-phosphatase (EC 3.1.3.15), encoded by 869682.4.837_11_8.peg.
- H2O + L-Histidinol + 2 NAD+ -> 3 H+ + L-histidine + 2 NADH in the cytosol. histidinol dehydrogenase (EC 1.1.1.23), encoded by 869682.4.839_15.peg.
- H+ + L-histidine -> CO2 + Histamine in the cytosol. Histidine Decarboxylase (EC 4.1.1.22, 4.1.1.28), encoded by WP_001005579.1 or ECJB195_RS25520.
- L-Histidinol + NAD+ <-> H+ + L-Histidinal + NADH in the cytosol. L-histidinol:NAD+ oxidoreductase, encoded by (ECJB195_RS21900 or WP_001345258.1) or (WP_001345258.1 or ECJB195_RS21900).
- H2O + L-Histidinal + NAD+ -> 2 H+ + L-histidine + NADH in the cytosol. L-histidinal:NAD+ oxidoreductase, encoded by (WP_001345258.1 or ECJB195_RS21900) or (WP_001345258.1 or ECJB195_RS21900).
- H2O + imidazole-4-acetaldehyde + NAD+ -> 2 H+ + imidazol-4-ylacetate + NADH in the cytosol. Imidazole Acetaldeyde Dehydrogenase (EC 1.2.1.3), encoded by WP_000183978.1 or WP_000115944.1 or WP_000153502.1 or WP_001075711.1.
- H2O + Indole-3-acetamide -> indole-3-acetate + Ammonium in the cytosol. iad[c] amidohydrolase (EC 3.5.1.4), encoded by ECJB195_RS03050.
- 4-Imidazolone-5-propanoate + H2O -> N-Formimidoyl-L-glutamate + H+ in the cytosol. Imidazolonepropionase (EC 3.5.2.7), encoded by WP_071532662.1.
- N-Formimidoyl-L-glutamate + H2O + H+ -> Formamide + L-glutamate in the cytosol. formimidoylglutamase (EC 3.5.3.8), encoded by ECJB195_RS09330.
- H2O + N-Formyl-L-aspartate <-> L-aspartate + Formate in the cytosol. N-Formyl-L-aspartate amidohydrolase, encoded by ECJB195_RS23650.

Genes: 869682.4.840_1.peg, ECJB195_RS09330, WP_001005579.1, ECJB195_RS25520, 869682.4.839_15.peg, ECJB195_RS21900, WP_001345258.1, 869682.4.837_11_8.peg, 869682.4.838_9.peg, 869682.4.836_7.peg, WP_000183978.1, WP_000115944.1, WP_000153502.1, WP_001075711.1, ECJB195_RS03050, WP_071532662.1, ECJB195_RS23650, 869682.4.833_5_4.peg, 869682.4.835_6.peg